Cyanoamino acid metabolism in Gardnerella vaginalis
Subsystem of 2702.336 (emmamglass/bacterialvaginosis_interactions), a genome-scale metabolic model of Gardnerella vaginalis. It holds 3 reactions and 2 genes.
The model file names no subsystems; reactions are grouped by the subsystem or pathway that their identifiers have in BiGG, VMH, KEGG or MetaCyc, so a group may be only a fragment of its pathway.
The model names genes by KEGG entries, such as noa:BKM31_32915. These are probably homologs, not this organism's own genes.

- (R)-Prunasin + ALPHA-D-GLUCOSE ⇌ (R)-Amygdalin + H2O in the cytosol. amygdalin beta-glucosidase (EC 3.2.1.117), encoded by noa:BKM31_32915 or now:GBF35_11770.
- H2O + (R)-Prunasin ⇌ Mandelonitrile + ALPHA-D-GLUCOSE in the cytosol. (R)-Prunasin beta-D-glucohydrolase (EC 3.2.1.118), encoded by noa:BKM31_32915 or now:GBF35_11770.
- UDP-glucose + Mandelonitrile ⇌ UDP + (R)-Prunasin in the cytosol. UDP-D-glucose:(R)-mandelonitrile beta-D-glucosyltransferase (EC 2.4.1.354), no gene assigned.

Genes: noa:BKM31_32915, now:GBF35_11770